Citric acid cycle in Blautia nov ERR2230067
Subsystem of AGORA2 Blautia nov ERR2230067, a genome-scale metabolic model of Blautia nov ERR2230067, version 2.01. It holds 10 reactions and 6 genes.

- Citrate + CoA + H+ ⇌ Acetyl-CoA + H2O + Oxaloacetate in the cytosol. Oxaloacetate synthase, reversible (EC 2.3.3.1, 2.3.3.3, 4.1.3.7), encoded by ERR2230067.contigs.RAST.CDS.2159 or ERR2230067.contigs.RAST.CDS.3211 or ERR2230067.contigs.RAST.CDS.2641.
- L-malate + NAD+ ⇌ H+ + NADH + Oxaloacetate in the cytosol. Malate Dehydrogenase (EC 1.1.1.299, 1.1.1.37), no gene assigned.
- ATP + Oxaloacetate ⇌ ADP + CO2 + Phosphoenolpyruvate in the cytosol. phosphoenolpyruvate carboxykinase (EC 4.1.1.49), encoded by ERR2230067.contigs.RAST.CDS.1409.
- FADH2 + Ubiquinone-8 ⇌ FAD + Ubiquinol-8 in the cytosol. succinate dehyrdogenase (EC 1.3.99.1), no gene assigned.
- Fumarate + Menaquinol 8 → Menaquinone 8 + Succinate in the cytosol. fumarate reductase (EC 1.3.99.1), no gene assigned.
- FAD + Succinate ⇌ FADH2 + Fumarate in the cytosol. succinate dehydrogenase (EC 1.3.5.2), no gene assigned.
- 2-Demethylmenaquinol 8 + Fumarate → 2-Demethylmenaquinone 8 + Succinate in the cytosol. fumarate reductase (EC 1.3.99.1), no gene assigned.
- Ubiquinone-8 + Succinate → Fumarate + Ubiquinol-8 in the cytosol. succinate dehydrogenase (irreversible) (EC 1.3.5.2), no gene assigned.
- Fumarate + Ubiquinol-8 → Ubiquinone-8 + Succinate in the cytosol. fumarate reductase (EC 1.3.99.1), no gene assigned.
- Fumarate + H2O ⇌ L-malate in the cytosol. Fumarase (EC 4.2.1.2), encoded by ERR2230067.contigs.RAST.CDS.907 or ERR2230067.contigs.RAST.CDS.908.

Genes: ERR2230067.contigs.RAST.CDS.907, ERR2230067.contigs.RAST.CDS.908, ERR2230067.contigs.RAST.CDS.2159, ERR2230067.contigs.RAST.CDS.3211, ERR2230067.contigs.RAST.CDS.2641, ERR2230067.contigs.RAST.CDS.1409